Fatty acid metabolism - Thermus brevis PS18
KEGG pathway tbf01212
Organism: Thermus brevis PS18
Genes are placed on KEGG's reference pathway by orthology. The organism may not use every step.
Only part of this genome's gene assignments is listed here.
Class: Pathway map

Reactions:
- Acetyl-[acyl-carrier protein] + Malonyl-[acyl-carrier protein] => Acetoacetyl-[acp]. Acetyl-[acyl-carrier protein] + Malonyl-[acyl-carrier protein] <=> Acetoacetyl-[acp] + CO2 + Acyl-carrier protein (R04355, EC 2.3.1.179). Catalysed by 3-oxoacyl-[acyl-carrier-protein] synthase II: fabF (KQ693_05535).
- Butyryl-[acp] + Malonyl-[acyl-carrier protein] => 3-Oxohexanoyl-[acp]. Butyryl-[acp] + Malonyl-[acyl-carrier protein] <=> 3-Oxohexanoyl-[acp] + CO2 + Acyl-carrier protein (R04952, EC 2.3.1.179). Catalysed by 3-oxoacyl-[acyl-carrier-protein] synthase II: fabF.
- Hexanoyl-[acp] + Malonyl-[acyl-carrier protein] => 3-Oxooctanoyl-[acp]. Hexanoyl-[acp] + Malonyl-[acyl-carrier protein] <=> 3-Oxooctanoyl-[acp] + CO2 + Acyl-carrier protein (R04957, EC 2.3.1.179). Catalysed by 3-oxoacyl-[acyl-carrier-protein] synthase II: fabF.
- Octanoyl-[acp] + Malonyl-[acyl-carrier protein] => 3-Oxodecanoyl-[acp]. Octanoyl-[acp] + Malonyl-[acyl-carrier protein] <=> 3-Oxodecanoyl-[acp] + CO2 + Acyl-carrier protein (R04960, EC 2.3.1.179). Catalysed by 3-oxoacyl-[acyl-carrier-protein] synthase II: fabF.
- Decanoyl-[acp] + Malonyl-[acyl-carrier protein] => 3-Oxododecanoyl-[acp]. Decanoyl-[acp] + Malonyl-[acyl-carrier protein] <=> 3-Oxododecanoyl-[acp] + CO2 + Acyl-carrier protein (R04963, EC 2.3.1.179). Catalysed by 3-oxoacyl-[acyl-carrier-protein] synthase II: fabF.
- Dodecanoyl-[acyl-carrier protein] + Malonyl-[acyl-carrier protein] => 3-Oxotetradecanoyl-[acp]. Dodecanoyl-[acyl-carrier protein] + Malonyl-[acyl-carrier protein] <=> 3-Oxotetradecanoyl-[acp] + CO2 + Acyl-carrier protein (R04726, EC 2.3.1.179). Catalysed by 3-oxoacyl-[acyl-carrier-protein] synthase II: fabF.
- Tetradecanoyl-[acp] + Malonyl-[acyl-carrier protein] => 3-Oxohexadecanoyl-[acp]. Tetradecanoyl-[acp] + Malonyl-[acyl-carrier protein] <=> 3-Oxohexadecanoyl-[acp] + CO2 + Acyl-carrier protein (R04968, EC 2.3.1.179). Catalysed by 3-oxoacyl-[acyl-carrier-protein] synthase II: fabF.
- Acetyl-CoA => Malonyl-CoA. ATP + Acetyl-CoA + HCO3- <=> ADP + Orthophosphate + Malonyl-CoA (R00742, EC 6.4.1.2). Catalysed by acetyl-CoA carboxylase, biotin carboxylase subunit: accC (KQ693_07880); acetyl-CoA carboxylase carboxyl transferase subunit beta: accD (KQ693_04090).
- Hexadecanoyl-[acp] => 3-Oxostearoyl-[acp]. Hexadecanoyl-[acp] + Malonyl-[acyl-carrier protein] <=> 3-Oxostearoyl-[acp] + Acyl-carrier protein + CO2 (R07762, EC 2.3.1.179). Catalysed by 3-oxoacyl-[acyl-carrier-protein] synthase II: fabF.
